One subsystem of lb-wt_transition_phaseContext_Model (extrevaro/e-merlin), a genome-scale metabolic model of Pseudomonas putida KT2440: 9 reactions and 7 genes.
The model file names no subsystems; reactions are grouped by the subsystem or pathway that their identifiers have in BiGG, VMH, KEGG or MetaCyc, so a group may be only a fragment of its pathway.

reaction | equation | compartment | EC | gene rule | PMID
Esterified fatty acid cistrans isomerase  pe161 | Phosphatidylethanolamine (dihexadec-9enoyl, n-C16:1) <-> Phosphatidylethanolamine dihexadec 9E enoyl n C161 trans | periplasm | - | PP_2376 | -
Esterified fatty acid cistrans isomerase  pe181 | Phosphatidylethanolamine (dioctadec-11-enoyl, n-C18:1) <-> Phosphatidylethanolamine dioctadec 11E enoyl n C181 trans | periplasm | - | PP_2376 | -
Esterified fatty acid cistrans isomerase  pg161 | Phosphatidylglycerol (dihexadec-9-enoyl, n-C16:1) <-> Phosphatidylglycerol dihexadec 9E enoyl n C161 trans | periplasm | - | PP_2376 | -
Esterified fatty acid cistrans isomerase  pg181 | Phosphatidylglycerol (dioctadec-11-enoyl, n-C18:1) <-> Phosphatidylglycerol dioctadec 11E enoyl n C181 trans | periplasm | - | PP_2376 | -
Esterified fatty acid cistrans isomerase  clpn161 | Cardiolipin (tetrahexadec-9-enoyl, n-C16:1) <-> Cardiolipin tetrahexadec 9E enoyl n C161 trans | periplasm | - | PP_2376 | -
Esterified fatty acid cistrans isomerase  clpn181 | Cardiolipin (tetraoctadec-11-enoyl, n-C18:1) <-> Cardiolipin tetraoctadec 11E enoyl n C181 trans | periplasm | - | PP_2376 | -
Butyrate Coenzyme A Ligase | ATP C10H12N5O13P3 + CoA + Decanoate (n-C10:0) -> AMP C10H12N5O7P + Decanoyl-CoA (n-C10:0CoA) + Diphosphate | cytosol | - | PP_0763 or PP_3553 or PP_4243 or PP_4549 or PP_4550 | -
PE160 desaturase  pe C160  pe C161d9 | 2 H+ + 2 O2 + 2 NADPH + Phosphatidylethanolamine (dihexadecanoyl, n-C16:0) -> 4 H2O + 2 NADP+ + Phosphatidylethanolamine (dihexadec-9enoyl, n-C16:1) | cytosol | - | PP_0217 | -
PG160 desaturase  pg C160  pg C161d9 | 2 H+ + 2 O2 + 2 NADPH + Phosphatidylglycerol (dihexadecanoyl, n-C16:0) -> 4 H2O + 2 NADP+ + Phosphatidylglycerol (dihexadec-9-enoyl, n-C16:1) | cytosol | - | PP_0217 | -

Genes: PP_2376, PP_0763, PP_3553, PP_4243, PP_4549, PP_4550, PP_0217

Subsystem: Fatty acid biosynthesis